Inorganic Ion Transport and Metabolism in Mycobacterium sinensis
Subsystem of KBase model GCF_000214155.1, a genome-scale metabolic model of Mycobacterium sinensis. It holds 7 reactions and 17 genes.
The model file names no subsystems; reactions are grouped by the subsystem or pathway that their identifiers have in BiGG, VMH, KEGG or MetaCyc, so a group may be only a fragment of its pathway.

1. nitrite transport in via proton symport, reversible
   H+ [extracellular space] + Nitrite [extracellular space] <-> H+ [cytosol] + Nitrite [cytosol]
   Genes: JDM601_RS01215 and JDM601_RS01200

2. Cadmium-translocating P-type ATPase, EC 3.6.3.3, 3.6.3.46, 3.A.3.-.-
   H2O [cytosol] + ATP [cytosol] + Cd2+ [cytosol] -> ADP [cytosol] + Phosphate [cytosol] + H+ [cytosol] + Cd2+ [extracellular space]
   Genes: JDM601_RS21975 and JDM601_RS02535

3. phosphate-transporting ATPase, EC 3.6.3.27, 3.A.1.7.-, 7.3.2.1
   H2O [cytosol] + ATP [cytosol] + Phosphate [extracellular space] <-> ADP [cytosol] + 2 Phosphate [cytosol] + H+ [cytosol]
   Genes: JDM601_RS17685 and JDM601_RS17660 and JDM601_RS17665 and JDM601_RS17680 and JDM601_RS17695 and JDM601_RS17655 and JDM601_RS17675 and JDM601_RS17690 and JDM601_RS15200

4. sulfate-transporting ATPase, EC 3.6.3.25
   H2O [cytosol] + ATP [cytosol] + Sulfate [extracellular space] -> ADP [cytosol] + Phosphate [cytosol] + Sulfate [cytosol] + H+ [cytosol]
   Genes: JDM601_RS07665 and JDM601_RS07650 and JDM601_RS07655 and JDM601_RS07660

5. ATP phosphohydrolase (ferric-ion-transporting), EC 3.6.3.30, 7.2.2.e
   H2O [cytosol] + ATP [cytosol] + fe3 [extracellular space] -> ADP [cytosol] + Phosphate [cytosol] + H+ [cytosol] + fe3 [cytosol]

6. Mercury (Hg+2) ABC transporter
   H2O [cytosol] + ATP [cytosol] + Hg2+ [cytosol] -> ADP [cytosol] + Phosphate [cytosol] + H+ [cytosol] + Hg2+ [extracellular space]
   Genes: JDM601_RS21975 and JDM601_RS02535

7. thiosulfate transport via ABC system, EC 3.6.3.25, 7.3.2.d
   H2O [cytosol] + ATP [cytosol] + H2S2O3 [extracellular space] -> ADP [cytosol] + Phosphate [cytosol] + H+ [cytosol] + H2S2O3 [cytosol]
   Genes: JDM601_RS07650 or JDM601_RS07665